Ethylbenzene degradation in Desulfotomaculum reducens (strain MI-1)
Subsystem of Path2Models BMID000000140929, a genome-scale metabolic model of Desulfotomaculum reducens (strain MI-1). It holds 1 reaction and 1 gene.
The model assigns no subsystems; reactions are grouped by the KEGG pathway of their KEGG reaction, so a group may be only a fragment of its pathway. Arrows are two-way because the pipeline did not curate directions.

1. R05506, EC 2.3.1.-, 2.3.1.16
   CoA + 3-oxo-3-phenylpropionyl-CoA <=> acetyl-CoA(4-) + benzoyl-CoA  (intracellular)
   Genes: Dred_0348